f_prausnitzii-checkpoint (TimBlokker/Metabolic_modeling): Respiration
Organism: an organism or community that the file does not name
6 reactions.
The model file names no subsystems; reactions are grouped by the subsystem or pathway that their identifiers have in BiGG, VMH, KEGG or MetaCyc, so a group may be only a fragment of its pathway.

reaction | equation | compartment | EC | gene rule | PMID
ATP synthase (four protons for one ATP) | 4 H+ [extracellular] + phosphate [cytosolic] + ADP [cytosolic] => H2O [cytosolic] + 3 H+ [cytosolic] + ATP(4-) [cytosolic] | several | - | - | -
Extracellular electron shuttle, riboflavin to cysteine, F. prausnitzii specific | L-cystine + Reduced riboflavin => 2 L-Cysteine + Riboflavin | extracellular | - | - | -
Extracellular electron shuttle, cysteine to oxygen, F. prausnitzii specific | 4 L-Cysteine + O2 => 2 L-cystine + 2 H2O | extracellular | - | - | -
flavin reductase (NAD), extracellular | H+ [cytosolic] + NADH [cytosolic] + Riboflavin [extracellular] => NAD+ [cytosolic] + Reduced riboflavin [extracellular] | several | - | - | -
Extracellular electron shuttle, riboflavin to glutathione, F. prausnitzii specific | Reduced riboflavin + Oxidized glutathione => Riboflavin + 2 Reduced glutathione | extracellular | - | - | -
Extracellular electron shuttle, glutathione to oxygen, F. prausnitzii specific | O2 + 4 Reduced glutathione => 2 H2O + 2 Oxidized glutathione | extracellular | - | - | -